One subsystem of Published model iJR904, a genome-scale metabolic model of Escherichia coli str. K-12 substr. MG1655: 23 reactions and 21 genes.
The model file names no subsystems; reactions are grouped by the subsystem or pathway that their identifiers have in BiGG, VMH, KEGG or MetaCyc, so a group may be only a fragment of its pathway.

1. adenylosuccinate lyase, EC 4.3.2.2
   (S)-2-[5-Amino-1-(5-phospho-D-ribosyl)imidazole-4-carboxamido]succinate ⇌ 5-Amino-1-(5-Phospho-D-ribosyl)imidazole-4-carboxamide + Fumarate  (cytosol)
   Genes: purB [b1131]

2. phosphoribosylaminoimidazolecarboxamide formyltransferase, EC 2.1.2.3
   10-Formyltetrahydrofolate + 5-Amino-1-(5-Phospho-D-ribosyl)imidazole-4-carboxamide ⇌ 5-Formamido-1-(5-phospho-D-ribosyl)imidazole-4-carboxamide + 5,6,7,8-Tetrahydrofolate  (cytosol)
   Genes: purH [b4006]

3. IMP cyclohydrolase, EC 2.1.2.3, 3.5.4.10
   H2O + IMP ⇌ 5-Formamido-1-(5-phospho-D-ribosyl)imidazole-4-carboxamide  (cytosol)
   Genes: purH [b4006]

4. phosphoribosylglycinamide formyltransferase, EC 2.1.2.2
   10-Formyltetrahydrofolate + N1-(5-Phospho-D-ribosyl)glycinamide ⇌ N2-Formyl-N1-(5-phospho-D-ribosyl)glycinamide + H+ + 5,6,7,8-Tetrahydrofolate  (cytosol)
   Genes: purN [b2500]

5. phosphoribosylformylglycinamidine synthase, EC 6.3.5.3
   ATP + N2-Formyl-N1-(5-phospho-D-ribosyl)glycinamide + L-Glutamine + H2O → ADP + 2-(Formamido)-N1-(5-phospho-D-ribosyl)acetamidine + L-Glutamate + H+ + Phosphate  (cytosol)
   Genes: purL [b2557]

6. phosphoribosylaminoimidazole synthase, EC 6.3.3.1
   ATP + 2-(Formamido)-N1-(5-phospho-D-ribosyl)acetamidine → ADP + 5-amino-1-(5-phospho-D-ribosyl)imidazole + 2 H+ + Phosphate  (cytosol)
   Genes: purM [b2499]

7. phosphoribosylaminoimidazole carboxylase, EC 6.3.4.18
   5-amino-1-(5-phospho-D-ribosyl)imidazole + ATP + Bicarbonate → 5-phosphoribosyl-5-carboxyaminoimidazole + ADP + H+ + Phosphate  (cytosol)
   Genes: purK [b0522]

8. phosphoribosylaminoimidazole carboxylase (mutase rxn), EC 5.4.99.18
   5-amino-1-(5-phospho-D-ribosyl)imidazole-4-carboxylate ⇌ 5-phosphoribosyl-5-carboxyaminoimidazole  (cytosol)
   Genes: purE [b0523]

9. adenylsuccinate lyase, EC 4.3.2.2
   N6-(1,2-Dicarboxyethyl)-AMP ⇌ AMP + Fumarate  (cytosol)
   Genes: purB [b1131]

10. aspartate carbamoyltransferase, EC 2.1.3.2
   L-Aspartate + Carbamoyl phosphate → N-Carbamoyl-L-aspartate + H+ + Phosphate  (cytosol)
   Genes: pyrI [b4244] and pyrB [b4245]

11. dihydroorotase, EC 3.5.2.3
   (S)-Dihydroorotate + H2O ⇌ N-Carbamoyl-L-aspartate + H+  (cytosol)
   Genes: pyrC [b1062]

12. CTP synthase (glutamine), EC 6.3.4.2
   ATP + L-Glutamine + H2O + UTP → ADP + CTP + L-Glutamate + 2 H+ + Phosphate  (cytosol)
   Genes: pyrG [b2780]

13. dihydoorotic acid dehydrogenase (quinone8)
   (S)-Dihydroorotate + Ubiquinone-8 → Orotate + Ubiquinol-8  (cytosol)
   Genes: pyrD [b0945]

14. orotate phosphoribosyltransferase, EC 2.4.2.10
   Orotidine 5'-phosphate + Diphosphate ⇌ Orotate + 5-Phospho-alpha-D-ribose 1-diphosphate  (cytosol)
   Genes: pyrE [b3642]

15. glutamine phosphoribosyldiphosphate amidotransferase, EC 2.4.2.14
   L-Glutamine + H2O + 5-Phospho-alpha-D-ribose 1-diphosphate → L-Glutamate + Diphosphate + 5-Phospho-beta-D-ribosylamine  (cytosol)
   Genes: purF [b2312]

16. phosphoribosylglycinamide synthase, EC 6.3.4.13
   ATP + Glycine + 5-Phospho-beta-D-ribosylamine ⇌ ADP + N1-(5-Phospho-D-ribosyl)glycinamide + H+ + Phosphate  (cytosol)
   Genes: purD [b4005]

17. GAR transformylase-T, EC 2.1.2, 2.1.2.-
   ATP + Formate + N1-(5-Phospho-D-ribosyl)glycinamide → ADP + N2-Formyl-N1-(5-phospho-D-ribosyl)glycinamide + H+ + Phosphate  (cytosol)
   Genes: purT [b1849]

18. dihydroorotic acid (menaquinone-8)
   (S)-Dihydroorotate + Menaquinone 8 → Menaquinol 8 + Orotate  (cytosol)
   Genes: pyrD [b0945]

19. orotidine-5'-phosphate decarboxylase, EC 4.1.1.23
   H+ + Orotidine 5'-phosphate → CO2 + UMP  (cytosol)
   Genes: pyrF [b1281]

20. adenylosuccinate synthase, EC 6.3.4.4
   L-Aspartate + GTP + IMP → N6-(1,2-Dicarboxyethyl)-AMP + GDP + 2 H+ + Phosphate  (cytosol)
   Genes: purA [b4177]

21. GMP reductase, EC 1.7.1.7
   GMP + 2 H+ + Nicotinamide adenine dinucleotide phosphate - reduced → IMP + Nicotinamide adenine dinucleotide phosphate + Ammonium  (cytosol)
   Genes: guaC [b0104]

22. IMP dehydrogenase, EC 1.1.1.205
   H2O + IMP + Nicotinamide adenine dinucleotide → H+ + Nicotinamide adenine dinucleotide - reduced + Xanthosine 5'-phosphate  (cytosol)
   Genes: guaB [b2508]

23. GMP synthase, EC 6.3.5.2
   ATP + L-Glutamine + H2O + Xanthosine 5'-phosphate → AMP + L-Glutamate + GMP + 2 H+ + Diphosphate  (cytosol)
   Genes: guaA [b2507]

Subsystem: Purine and Pyrimidine Biosynthesis